Cardiolipin Biosynthesis CL(18:2(9Z,12Z)/18:1(11Z)/20:4(5Z,8Z,11Z,14Z)/20:4(5Z,8Z,11Z,14Z)) (SMP0079547, PW080563)

Organism: Bos taurus
Category: Metabolic
Propagated by homology from PW030226

Summary
Cardiolipin (CL) is an important component of the inner mitochondrial membrane where it constitutes about 20% of the total lipid composition. It is essential for the optimal function of numerous enzymes that are involved in mitochondrial energy metabolism. (Wikipedia) Cardiolipin biosynthesis occurs mainly in the mitochondria, but there also exists an alternative synthesis route for CDP-diacylglycerol that takes place in the endoplasmic reticulum. This second route may supplement this pathway. All membrane-localized enzymes are coloured dark green in the image. First, dihydroxyacetone phosphate (or glycerone phosphate) from glycolysis is used by the cytosolic enzyme glycerol-3-phosphate dehydrogenase [NAD(+)] to synthesize sn-glycerol 3-phosphate. Second, the mitochondrial outer membrane enzyme glycerol-3-phosphate acyltransferase esterifies an acyl-group to the sn-1 position of sn-glycerol 3-phosphate to form 1-acyl-sn-glycerol 3-phosphate (lysophosphatidic acid or LPA). Third, the enzyme 1-acyl-sn-glycerol-3-phosphate acyltransferase converts LPA into phosphatidic acid (PA or 1,2-diacyl-sn-glycerol 3-phosphate) by esterifying an acyl-group to the sn-2 position of the glycerol backbone. PA is then transferred to the inner mitochondrial membrane to continue cardiolipin synthesis. Fourth, magnesium-dependent phosphatidate cytidylyltransferase catalyzes the conversion of PA into CDP-diacylglycerol. Fifth, CDP-diacylglycerol--glycerol-3-phosphate 3-phosphatidyltransferase synthesizes phosphatidylglycerophosphate (PGP). Sixth, phosphatidylglycerophosphatase and protein-tyrosine phosphatase dephosphorylates PGP to form phosphatidylglycerol (PG). Last, cardiolipin synthase catalyzes the synthesis of cardiolipin by transferring a phosphatidyl group from a second CDP-diacylglycerol to PG. It requires a divalent metal cation cofactor.

Steps
1. NADH + Dihydroxyacetone phosphate + Hydrogen Ion => NAD + Glycerol 3-phosphate; catalysed by Glycerol-3-phosphate dehydrogenase [NAD(+)], cytoplasmic (GPD1)
2. Linoleoyl-CoA + Glycerol 3-phosphate => Coenzyme A + LPA(18:2(9Z,12Z)/0:0); catalysed by Dihydroxyacetone phosphate acyltransferase (GNPAT)
3. LPA(18:2(9Z,12Z)/0:0) + cis-Vaccenoyl-CoA => Coenzyme A + PA(18:2(9Z,12Z)/18:1(11Z)); catalysed by 1-acyl-sn-glycerol-3-phosphate acyltransferase delta (AGPAT4)
4. Transport: PA(18:2(9Z,12Z)/18:1(11Z)) [Mitochondrial Outer Membrane] => PA(18:2(9Z,12Z)/18:1(11Z)) [Mitochondrial Inner Membrane]
5. Cytidine triphosphate + PA(18:2(9Z,12Z)/18:1(11Z)) => CDP-DG(18:2(9Z,12Z)/18:1(11Z)) + Pyrophosphate; catalysed by Phosphatidate cytidylyltransferase 2 (CDS2); EC 2.7.7.41
6. CDP-DG(18:2(9Z,12Z)/18:1(11Z)) + Glycerol 3-phosphate => Cytidine monophosphate + PGP(18:2(9Z,12Z)/18:1(11Z)); catalysed by CDP-diacylglycerol--glycerol-3-phosphate 3-phosphatidyltransferase, mitochondrial (PGS1); EC 2.7.8.5
7. Water + PGP(18:2(9Z,12Z)/18:1(11Z)) => PG(18:2(9Z,12Z)/18:1(11Z)) + Phosphate; catalysed by Protein tyrosine phosphatase, mitochondrial 1 (PTPMT1)
8. PG(18:2(9Z,12Z)/18:1(11Z)) + CDP-DG(20:4(5Z,8Z,11Z,14Z)/20:4(5Z,8Z,11Z,14Z)) => Cytidine monophosphate + CL(18:2(9Z,12Z)/18:1(11Z)/20:4(5Z,8Z,11Z,14Z)/20:4(5Z,8Z,11Z,14Z)); catalysed by CRLS1 protein (CRLS1)

Linked pathways
Glycolysis via Dihydroxyacetone phosphate

Proteins
Glycerol-3-phosphate dehydrogenase [NAD(+)], cytoplasmic (GPD1, Q5EA88); Phosphatidate cytidylyltransferase 2 (CDS2, A0JNC1); Dihydroxyacetone phosphate acyltransferase (GNPAT, A4IF87); CDP-diacylglycerol--glycerol-3-phosphate 3-phosphatidyltransferase, mitochondrial (PGS1, Q2KJ28); CRLS1 protein (CRLS1, A5PJS7); Protein tyrosine phosphatase, mitochondrial 1 (PTPMT1, Q2NKZ7); 1-acyl-sn-glycerol-3-phosphate acyltransferase delta (AGPAT4, Q5E9R2)

Metabolites
CDP-DG(18:2(9Z,12Z)/18:1(11Z)); CDP-DG(20:4(5Z,8Z,11Z,14Z)/20:4(5Z,8Z,11Z,14Z)); CL(18:2(9Z,12Z)/18:1(11Z)/20:4(5Z,8Z,11Z,14Z)/20:4(5Z,8Z,11Z,14Z)); Coenzyme A; Cytidine monophosphate; Cytidine triphosphate; Dihydroxyacetone phosphate; Glycerol 3-phosphate; Hydrogen Ion; LPA(18:2(9Z,12Z)/0:0); Linoleoyl-CoA; NAD; NADH; PA(18:2(9Z,12Z)/18:1(11Z)); PG(18:2(9Z,12Z)/18:1(11Z)); PGP(18:2(9Z,12Z)/18:1(11Z)); Phosphate; Pyrophosphate; Water; cis-Vaccenoyl-CoA

References
PMID 22409430